One subsystem of reduced_model_S35 (LewisLabUCSD/iCHO3K), a genome-scale metabolic model of an organism or community that the file does not name: 10 reactions and 20 genes.

reaction | equation | compartment | EC | gene rule | PMID
1-acylglycerol-3-phosphate O-acyltransferase 1 | rtotal2coa c + lysophosphatidic acid -> CoA + phosphatidate(2-) | cytosol | - | Agpat1 or Agpat2 or Agpat3 or Agpat4 or Agpat5 or Gpat4 | -
phosphatidic acid phosphatase | h2o + phosphatidate(2-) -> phosphate + Diacylglycerol | cytosol | - | Plpp3 or Plpp1 or Plpp2 or Plpp5 | -
diacylglycerol acyltransferase | Diacylglycerol + rtotal3coa c -> CoA + triglyceride | cytosol | - | Dgat2 or Dgat1 | -
Triacylglycerol Lipase | h2o + triglyceride -> H+ + Diacylglycerol + r total 3 position | cytosol | - | Lpl or Pnpla3 or Pnpla2 | -
lipase | h2o + Diacylglycerol -> H+ + monoacylglycerol 2 + rtotal c | cytosol | - | Lipe | -
Acylglycerol Lipase | h2o + monoacylglycerol 2 -> H+ + glycerol + r total 2 position | cytosol | - | Lipe | -
Glyceraldehyde oxidoreductase (NADP) | NADP+ + glycerol <-> H+ + NADPH + d-glyceraldehyde | cytosol | - | Akr1a1 or Akr1b1 or Akr1b8 | -
dihydroxyacetone phosphate acyltransferase | dihydroxyacetone phosphate + rtotalcoa c -> CoA + Dihydroxyacetone phosphate acyl ester | cytosol | - | Gnpat | -
dihydroxyacetone phosphate acyltransferase | dihydroxyacetone phosphate + rtotalcoa -> CoA + Dihydroxyacetone phosphate acyl ester | peroxisome | - | Gnpat | -
Triacylglycerol Lipase, extracellular | h2o + triglyceride -> H+ + Diacylglycerol + r total 3 position | extracellular space | - | Lpl or Lipe | -

Subsystem: GLYCEROLIPID METABOLISM